Purine catabolism in Helicobacter pylori HP250ASii
Subsystem of AGORA2 Helicobacter pylori HP250ASii, a genome-scale metabolic model of Helicobacter pylori HP250ASii, version 2.01. It holds 11 reactions and 7 genes.
Reactions are grouped by the subsystem they have in other AGORA2 strains.

- 5-Hydroxyisourate + H2O ⇌ 5-Hydroxy-2-oxo-4-ureido-2,5-dihydro-1H-imidazole-5-carboxylate + H+ in the cytoplasm. 5-Hydroxyisourate amidohydrolase, encoded by HMPREF1442_RS04460 or HMPREF1442_RS05165.
- H2O + IMP → Inosine + phosphate in the cytoplasm. 5-Nucleotidase (IMP) (EC 3.1.3.5, 3.1.3.99), encoded by WP_001950188.1. Rhea 27721; KEGG R01126; MetaNetX MNXR102030.
- Inosine + phosphate ⇌ Hypoxanthine + alpha-D-Ribose 1-phosphate in the cytoplasm. Purine-Nucleoside Phosphorylase (Inosine) (EC 2.4.2.1, 2.4.2.15), encoded by HMPREF1442_RS09080 or WP_001949649.1. Rhea 27649; KEGG R01863; MetaNetX MNXR103347.
- Deoxyinosine + phosphate ⇌ 2-Deoxy-D-ribose 1-phosphate + Hypoxanthine in the cytoplasm. Purine-Nucleoside Phosphorylase (Deoxyinosine) (EC 2.4.2.1, 2.4.2.4), encoded by HMPREF1442_RS09080 or WP_001949649.1. Rhea 27753; KEGG R02748; MetaNetX MNXR103348.
- 2-deoxyadenosine + phosphate ⇌ 2-Deoxy-D-ribose 1-phosphate + Adenine in the cytoplasm. Purine-Nucleoside Phosphorylase (Deoxyadenosine) (EC 2.4.2.1), encoded by HMPREF1442_RS09080 or WP_001949649.1. Rhea 27745; KEGG R02557; MetaNetX MNXR103344.
- Deoxyguanosine + phosphate ⇌ 2-Deoxy-D-ribose 1-phosphate + Guanine in the cytoplasm. Purine-Nucleoside Phosphorylase (Deoxyguanosine) (EC 2.4.2.1, 2.4.2.4), encoded by HMPREF1442_RS09080 or WP_001949649.1. Rhea 27741; KEGG R01969; MetaNetX MNXR103346.
- Guanosine + phosphate ⇌ Guanine + alpha-D-Ribose 1-phosphate in the cytoplasm. Purine-Nucleoside Phosphorylase (Guanosine) (EC 2.4.2.1, 2.4.2.15), encoded by HMPREF1442_RS09080 or WP_001949649.1. Rhea 13236; KEGG R02147; MetaNetX MNXR103345.
- Nebularine + phosphate ⇌ Purine + alpha-D-Ribose 1-phosphate in the cytoplasm. Purine nucleoside:orthophosphate ribosyltransferase, encoded by WP_001949649.1.
- 5-Ureido-4-imidazole carboxylate + H2O + 2 H+ ⇌ 4-Amino-5-imidazolecarboxylic acid + CO2 + Ammonium in the cytoplasm. 5-Ureido-4-imidazole carboxylate hydrolase, encoded by HMPREF1442_RS07400.
- H2O + Ureidoglycine ⇌ Ammonium + (-)-Ureidoglycolate in the cytoplasm. Ureidoglycine aminohydrolase (EC 3.5.3.26), encoded by HMPREF1442_RS07400. MetaNetX MNXR84385.
- Diphosphate + Xanthosine 5-phosphate ⇌ 5-Phospho-alpha-D-ribose 1-diphosphate + Xanthine in the cytoplasm. Xanthine phosphoribosyltransferase, reversible (EC 2.4.2.22, 2.4.2.8), encoded by HMPREF1442_RS05905. MetaNetX MNXR70076.

Genes: HMPREF1442_RS04460, HMPREF1442_RS05165, WP_001950188.1, WP_001949649.1, HMPREF1442_RS09080, HMPREF1442_RS07400, HMPREF1442_RS05905